glycogen degradation I in an organism or community that the file does not name
Subsystem of output_orthofinder_from_LF82 (PaulineGHG/aucomana), a genome-scale metabolic model of an organism or community that the file does not name. It holds 4 reactions and 5 genes.

1. 4-alpha-glucanotransferase (AMYLOMALT-RXN)
   maltotetraose + D-glucopyranose ⇌ maltotriose + maltose  (cytosol)
   Genes: EC042_3677

2. glucokinase (GLUCOKIN-RXN)
   D-glucopyranose + ATP → D-glucopyranose 6-phosphate + ADP + H+  (cytosol)
   Genes: EC042_2607

3. Phosphoglucomutase (PHOSPHOGLUCMUT-RXN)
   α-D-glucopyranose 1-phosphate ⇌ D-glucopyranose 6-phosphate  (cytosol)
   Genes: EC042_0716

4. Maltodextrin phosphorylase (GLYCOPHOSPHORYL-RXN)
   a glycogen + phosphate → an α-limit dextrin + α-D-glucopyranose 1-phosphate  (cytosol)
   Genes: (EC042_3678) or (EC042_3695)

Genes: EC042_3677, EC042_2607, EC042_3678, EC042_3695, EC042_0716